One subsystem of Lactobacillus brevis subsp gravesensis ATCC 27305 (princebaban11-AxcGod/Cognibiota_Insilico), a genome-scale metabolic model of Levilactobacillus brevis: 20 reactions and 24 genes.
The model file names no subsystems; reactions are grouped by the subsystem or pathway that their identifiers have in BiGG, VMH, KEGG or MetaCyc, so a group may be only a fragment of its pathway.

- L-aspartate + Carbamoyl phosphate => N-Carbamoyl-L-aspartate + H+ + phosphate in the cytosol. Aspartate carbamoyltransferase (EC 2.1.3.2), encoded by 525310.3.79_5.peg.
- (S)-dihydroorotate + H2O <=> N-Carbamoyl-L-aspartate + H+ in the cytosol. Dihydroorotase (EC 3.5.2.3), encoded by 525310.3.80_6.peg.
- ATP-energy + L-glutamine + H2O + UTP => ADP + CTP + L-glutamate + 2 H+ + phosphate in the cytosol. CTP Synthase (Glutamine) (EC 6.3.4.2), encoded by 525310.3.2696_19.peg.
- (S)-dihydroorotate + O2 => Hydrogen peroxide + Orotate in the cytosol. (S)-Dihydroorotateoxygen oxidoreductase (EC 1.3.99.11), encoded by 525310.3.peg.242.
- H+ + Orotidine 5-phosphate => CO2 + UMP in the cytosol. Orotidine-5'-Phosphate Decarboxylase (EC 4.1.1.23), encoded by 525310.3.240_14.peg.
- Alpha-D-ribose 5-phosphate + Uracil <=> H2O + Pseudouridine 5-phosphate in the cytosol. Pseudouridylate synthase, encoded by (525310.3.peg.1827 and 525310.3.peg.2136) or (525310.3.peg.2185 and 525310.3.peg.2235).
- L-glutamine + H2O + 5-Phospho-alpha-D-ribose 1-diphosphate => L-glutamate + Diphosphate + 5-Phospho-beta-D-ribosylamine in the cytosol. Glutamine Phosphoribosyldiphosphate Amidotransferase (EC 2.4.2.14), encoded by 525310.3.226.peg.
- 5-amino-1-(5-phospho-D-ribosyl)imidazole-4-carboxylate + L-aspartate + ATP-energy => (S)-2-[5-Amino-1-(5-phospho-D-ribosyl)imidazole-4-carboxamido]succinate + ADP + H+ + phosphate in the cytosol. Phosphoribosylaminoimidazolesuccinocarboxamide synthase (EC 6.3.2.6), encoded by 525310.3.222_10.peg.
- (S)-2-[5-Amino-1-(5-phospho-D-ribosyl)imidazole-4-carboxamido]succinate <=> 5-Amino-1-(5-Phospho-D-ribosyl)imidazole-4-carboxamide + Fumarate in the cytosol. Adenylosuccinate lyase (EC 4.3.2.2), encoded by 525310.3.peg.415.
- 10-Formyltetrahydrofolate + 5-Amino-1-(5-Phospho-D-ribosyl)imidazole-4-carboxamide <=> 5-Formamido-1-(5-phospho-D-ribosyl)imidazole-4-carboxamide + 5,6,7,8-Tetrahydrofolate in the cytosol. Phosphoribosylaminoimidazolecarboxamide Formyltransferase (EC 2.1.2.3), encoded by 525310.3.229_12.peg.
- H2O + IMP <=> 5-Formamido-1-(5-phospho-D-ribosyl)imidazole-4-carboxamide in the cytosol. IMP Cyclohydrolase (EC 2.1.2.3, 3.5.4.10), encoded by 525310.3.229_12.peg.
- N6-(1,2-Dicarboxyethyl)-AMP <=> AMP + Fumarate in the cytosol. Adenylsuccinate lyase (EC 4.3.2.2), encoded by 525310.3.peg.415.
- (S)-dihydroorotate + Fumarate => Orotate + Succinate in the cytosol. Fumarate dependent DHORD (EC 1.3.98.1), encoded by 525310.3.242_9.peg.
- H2O + ATP-energy + L-glutamine + N2-Formyl-N1-(5-phospho-D-ribosyl)glycinamide => 2 H+ + ADP + phosphate + L-glutamate + 2-(Formamido)-N1-(5-phospho-D-ribosyl)acetamidine in the cytosol. Phosphoribosylformylglycinamidine Synthase (EC 6.3.5.3), encoded by 525310.3.223_7.peg or 525310.3.224_6.peg or 525310.3.225_5.peg.
- ATP-energy + 2-(Formamido)-N1-(5-phospho-D-ribosyl)acetamidine => ADP + phosphate + 5-amino-1-(5-phospho-D-ribosyl)imidazole in the cytosol. Phosphoribosylaminoimidazole synthase (EC 6.3.3.1), encoded by 525310.3.227_8.peg.
- L-aspartate + GTP + IMP => N6-(1,2-Dicarboxyethyl)-AMP + GDP + 2 H+ + phosphate in the cytosol. Adenylosuccinate Synthase (EC 6.3.4.4), encoded by 525310.3.414.peg.
- DATP + GMP <=> DADP + GDP in the cytosol. Guanylate kinase (GMPdATP) (EC 2.7.4.8), encoded by 525310.3.peg.1698 or 525310.3.peg.2349.
- GMP + 2 H+ + NADPH => IMP + NADP+ + Ammonium in the cytosol. GMP Reductase (EC 1.7.1.7), encoded by 525310.3.413.peg.
- H2O + IMP + NAD+ => H+ + NADH + Xanthosine 5-phosphate in the cytosol. IMP Dehydrogenase (EC 1.1.1.205), encoded by 525310.3.1721_19.peg.
- ATP-energy + L-glutamine + H2O + Xanthosine 5-phosphate => AMP + L-glutamate + GMP + 2 H+ + Diphosphate in the cytosol. GMP Synthase (EC 6.3.5.2), encoded by 525310.3.837_17.peg.

Subsystem: Purine and Pyrimidine Biosynthesis